KBase model GCF_000454045.1: Riboflavin metabolism
Organism: Rhodococcus erythropolis CCM2595
9 reactions and 6 genes.
The model file names no subsystems; reactions are grouped by the subsystem or pathway that their identifiers have in BiGG, VMH, KEGG or MetaCyc, so a group may be only a fragment of its pathway.

1. D-ribulose 5-phosphate formate-lyase (L-3,4-dihydroxybutan-2-one 4-phosphate-forming), EC 4.1.99.12
   D-Ribulose5-phosphate → Formate + H+ + 3-4-dihydroxy-2-butanone4-phosphate  (cytosol)
   Genes: O5Y_RS13725

2. 5-amino-6-(D-ribitylamino)uracil butanedionetransferase, EC 2.5.1.78
   4--1-D-Ribitylamino-5-aminouracil + 3-4-dihydroxy-2-butanone4-phosphate ⇌ 2 H2O + Phosphate + H+ + 6-7-Dimethyl-8--1-D-ribityllumazine  (cytosol)
   Genes: O5Y_RS18520 and O5Y_RS13730

3. 6,7-Dimethyl-8-(1-D-ribityl)lumazine:6,7-dimethyl-8-(1-D-ribityl)lumazine 2,3-butanediyltransferase, EC 2.5.1.9
   H+ + 2 6-7-Dimethyl-8--1-D-ribityllumazine → Riboflavin + 4--1-D-Ribitylamino-5-aminouracil  (cytosol)
   Genes: O5Y_RS13720

4. ATP:riboflavin 5'-phosphotransferase, EC 2.7.1.26
   ATP + Riboflavin ⇌ ADP + FMN + H+  (cytosol)
   Genes: O5Y_RS12030

5. ATP:FMN adenylyltransferase, EC 2.7.7.2
   ATP + FMN → PPi + FAD  (cytosol)
   Genes: O5Y_RS12030

6. GTP 7,8-8,9-dihydrolase (diphosphate-forming), EC 3.5.4.25
   3 H2O + GTP → PPi + Formate + 3 H+ + 2,5-Diamino-6-(5'-phosphoribosylamino)-4-pyrimidineone  (cytosol)
   Genes: O5Y_RS13725

7. 2,5-Diamino-6-hydroxy-4-(5-phosphoribosylamino)-pyrimidine 2-aminohydrolase, EC 3.5.4.26
   H2O + H+ + 2,5-Diamino-6-(5'-phosphoribosylamino)-4-pyrimidineone → NH3 + 5-Amino-6--5-phosphoribosylaminouracil  (cytosol)
   Genes: O5Y_RS13715

8. 5-amino-6-(5-phosphoribitylamino)uracil:NADP+ 1'-oxidoreductase, EC 1.1.1.193
   NADP + 5-Amino-6--5-phosphoribitylaminouracil ⇌ NADPH + H+ + 5-Amino-6--5-phosphoribosylaminouracil  (cytosol)
   Genes: O5Y_RS13715

9. pyrimidine phosphatase, EC 3.1.3.-, 3.1.3.104
   H2O + 5-Amino-6--5-phosphoribitylaminouracil → Phosphate + 4--1-D-Ribitylamino-5-aminouracil  (cytosol)

Genes: O5Y_RS13725, O5Y_RS12030, O5Y_RS18520, O5Y_RS13730, O5Y_RS13720, O5Y_RS13715